SRR9274662.asm1 (Gibbons-Lab/2021_microbiome_course_data): Arginine and proline metabolism
Organism: an organism or community that the file does not name
31 reactions and 18 genes.
The model file names no subsystems; reactions are grouped by the subsystem or pathway that their identifiers have in BiGG, VMH, KEGG or MetaCyc, so a group may be only a fragment of its pathway.

1. 4-aminobutyrate transaminase (ABTA), EC 2.6.1.19
   4-Aminobutanoate + 2-Oxoglutarate -> L-Glutamate + Succinic semialdehyde  (cytosol)
   Genes: k141_34_75
   Rhea 23352, 23353; KEGG R01648; MetaNetX MNXR95186

2. Acetylornithine transaminase (ACOTA), EC 2.6.1.11
   N2-Acetyl-L-ornithine + 2-Oxoglutarate <-> N-Acetyl-L-glutamate 5-semialdehyde + L-Glutamate  (cytosol)
   Genes: k141_34_75
   Rhea 18049, 18050; KEGG R02283; MetaNetX MNXR95388

3. N-acetyl-g-glutamyl-phosphate reductase (AGPR), EC 1.2.1.38
   N-Acetyl-L-glutamate 5-semialdehyde + NADP+ + Phosphate <-> N-Acetyl-L-glutamyl 5-phosphate + H+ + NADPH  (cytosol)
   Genes: k141_34_74
   Rhea 21588, 21589; KEGG R03443; MetaNetX MNXR95530

4. N-acetylornithine deacetylase (NACODA)
   N-Acetyl-L-glutamate 5-semialdehyde + H2O -> Acetate + L-Glutamate 5-semialdehyde  (cytosol)
   Genes: k141_82_46
   Rhea 30503, 30504; MetaNetX MNXR101860

5. L-glutamate 5-semialdehyde dehydratase (spontaneous) (G5SADs)
   L-Glutamate 5-semialdehyde -> 1-Pyrroline-5-carboxylate + H2O + H+  (cytosol)
   Genes: none (spontaneous)
   Rhea 28234, 28235; KEGG R03314; MetaNetX MNXR99897

6. Pyrroline-5-carboxylate reductase (P5CR), EC 1.5.1.2
   1-Pyrroline-5-carboxylate + 2 H+ + NADPH -> NADP+ + L-Proline  (cytosol)
   Genes: k141_34_76
   Rhea 14109, 14110; KEGG R01251; MetaNetX MNXR102302

7. Pyrroline-5-carboxylate reductase(nadh) (P5CRx), EC 1.5.1.2, 1.5.99.8
   1-Pyrroline-5-carboxylate + 2 H+ + NADH -> NAD+ + L-Proline  (cytosol)
   Genes: k141_34_76
   Rhea 14105, 14106; KEGG R01248; MetaNetX MNXR102303

8. Ornithine transaminase (ORNTA), EC 2.6.1.13
   2-Oxoglutarate + Ornithine <-> L-Glutamate 5-semialdehyde + L-Glutamate  (cytosol)
   Genes: k141_34_75
   Rhea 25160, 25161; KEGG R00667; MetaNetX MNXR102220

9. Glutamate 5-kinase (GLU5K), EC 2.7.2.11
   ATP + L-Glutamate -> ADP + L-Glutamate 5-phosphate  (cytosol)
   Genes: k141_34_93 or k141_34_94
   Rhea 14877, 14878; KEGG R00239; MetaNetX MNXR100277

10. Glutamate-5-semialdehyde dehydrogenase (G5SD), EC 1.2.1.41
   L-Glutamate 5-phosphate + H+ + NADPH -> L-Glutamate 5-semialdehyde + NADP+ + Phosphate  (cytosol)
   Genes: k141_34_94
   Rhea 19541, 19542; KEGG R03313; MetaNetX MNXR99896

11. Glutamate 5 semialdehyde dehydrogenase (G5SD2), EC 1.2.1.41
   L-Glutamate 5-phosphate + H+ + NADH -> L-Glutamate 5-semialdehyde + NAD+ + Phosphate  (cytosol)
   Genes: k141_34_94
   MetaNetX MNXR99898

12. Acetylglutamate kinase (ACGK), EC 2.7.2.8
   N-Acetyl-L-glutamate + ATP -> N-Acetyl-L-glutamyl 5-phosphate + ADP  (cytosol)
   Genes: k141_47_11
   Rhea 14629, 14630; KEGG R02649; MetaNetX MNXR95256

13. Acetylornithine deacetylase (ACODA), EC 3.5.1.14, 3.5.1.16
   N2-Acetyl-L-ornithine + H2O -> Acetate + Ornithine  (cytosol)
   Genes: k141_82_46
   Rhea 15941, 15942; KEGG R00669; MetaNetX MNXR95377

14. Ornithine carbamoyltransferase (OCBT), EC 2.1.3.3
   Carbamoyl phosphate + Ornithine <-> L-Citrulline + H+ + Phosphate  (cytosol)
   Genes: k141_34_95
   Rhea 19513, 19514; KEGG R01398; MetaNetX MNXR102137

15. Argininosuccinate synthase (ARGSS), EC 6.3.4.5
   L-Aspartate + ATP + L-Citrulline -> AMP + N(omega)-(L-Arginino)succinate + H+ + Diphosphate  (cytosol)
   Genes: k141_34_72 or k141_34_80
   Rhea 10932, 10933; KEGG R01954; MetaNetX MNXR138060

16. Argininosuccinate lyase (ARGSL), EC 4.3.2.1
   N(omega)-(L-Arginino)succinate <-> L-Arginine + Fumarate  (cytosol)
   Genes: k141_34_80
   Rhea 24020, 24021; KEGG R01086; MetaNetX MNXR138059

17. Arginine decarboxylase (ARGDC), EC 4.1.1.19
   L-Arginine + H+ -> Agmatine + CO2  (cytosol)
   Genes: k141_47_12
   Rhea 17641, 17642; KEGG R00566; MetaNetX MNXR95940

18. L Arginine pyruvate transaminase (ARUH), EC 2.6.1.84
   L-Arginine + Pyruvate <-> 2-Oxoarginine + L-Alanine  (cytosol)
   Genes: k141_93_13
   Rhea 13833, 13834; KEGG R08197; MetaNetX MNXR96038

19. Adenosylmethionine decarboxylase (ADMDC), EC 4.1.1.50
   S-Adenosyl-L-methionine + H+ -> S-Adenosylmethioninamine + CO2  (cytosol)
   Rhea 15981, 15982; KEGG R00178; MetaNetX MNXR95455

20. Spermidine synthase (SPMS), EC 2.5.1.16
   S-Adenosylmethioninamine + Putrescine -> 5-Methylthioadenosine + H+ + Spermidine  (cytosol)
   Rhea 12721, 12722; KEGG R01920; MetaNetX MNXR95860

21. Methylthioadenosine nucleosidase (MTAN), EC 3.2.2.16, 3.2.2.9
   5-Methylthioadenosine + H2O -> 5-Methylthio-D-ribose + Adenine  (cytosol)
   Genes: k141_94_50
   Rhea 13617, 13618; KEGG R01401; MetaNetX MNXR101744

22. 5-methylthioribose kinase (MTRK), EC 2.7.1.100
   5-Methylthio-D-ribose + ATP -> 5-Methylthio-5-deoxy-D-ribose 1-phosphate + ADP + H+  (cytosol)
   Rhea 22312, 22313; KEGG R04143; MetaNetX MNXR101760

23. 5-methylthioribose-1-phosphate isomerase (MTRI), EC 5.3.1.23
   5-Methylthio-5-deoxy-D-ribose 1-phosphate <-> 5-Methylthio-5-deoxy-D-ribulose 1-phosphate  (cytosol)
   Rhea 19989, 19990; KEGG R04420; MetaNetX MNXR101759

24. 5-Methylthio-5-deoxy-D-ribulose 1-phosphate dehydratase (MDRPD), EC 4.2.1.109
   5-Methylthio-5-deoxy-D-ribulose 1-phosphate -> 2,3-diketo-5-methylthio-1-phosphopentane + H2O  (cytosol)
   Rhea 15549, 15550; KEGG R07392; MetaNetX MNXR125830

25. Aminopeptidase (pro-gly) (AMPTASEPG)
   H2O + L-Prolinylglycine -> Glycine + L-Proline  (cytosol)
   Genes: k141_80_22
   Rhea 28799, 28800; MetaNetX MNXR95829

26. Arginine decarboxylase (ARGDCpp), EC 4.1.1.19
   L-Arginine + H+ -> Agmatine + CO2  (periplasm)
   Genes: k141_47_12
   Rhea 17641, 17642; KEGG R00566; MetaNetX MNXR95940

27. Carbamoyl-phosphate synthase (glutamine-hydrolysing) (CBPS), EC 6.3.5.5
   2 ATP + L-Glutamine + H2O + Bicarbonate -> 2 ADP + Carbamoyl phosphate + L-Glutamate + 2 H+ + Phosphate  (cytosol)
   Genes: k141_15_14 or k141_85_55 or k141_85_56 or (k141_15_14 and k141_85_55) or (k141_85_55 and k141_85_56)
   Rhea 18633, 18634; KEGG R00575; MetaNetX MNXR96485

28. L erythro 4 Hydroxyglutamate2 oxoglutarate aminotransferase (EHGLAT), EC 2.6.1.23
   2-Oxoglutarate + L erythro 4 Hydroxyglutamate -> 4 Hydroxy 2 oxoglutarate + L-Glutamate  (cytosol)
   Genes: k141_92_24 or k141_93_13
   MetaNetX MNXR97908

29. L hydroxyproline reductase  NADP (HPROb), EC 1.5.1.12, 1.5.1.2
   L 1 Pyrroline 3 hydroxy 5 carboxylate + 2 H+ + NADPH <-> Trans 4 Hydroxy L proline + NADP+  (cytosol)
   Genes: k141_34_76
   KEGG R03293; MetaNetX MNXR100699

30. Trans-4-Hydroxy-L-proline:NAD+ 5-oxidoreductase Arginine and proline metabolism EC:1.5.1.2 (HPROx), EC 1.5.1.12
   Trans 4 Hydroxy L proline + NAD+ <-> L 1 Pyrroline 3 hydroxy 5 carboxylate + 2 H+ + NADH  (cytosol)
   Genes: k141_34_76
   KEGG R03291; MetaNetX MNXR100698

31. L-1-pyrroline-3-hydroxy-5-carboxylate dehydrogenase (PHCD), EC 1.2.1.88, 1.5.1.12
   L 1 Pyrroline 3 hydroxy 5 carboxylate + 2 H2O + NAD+ -> L erythro 4 Hydroxyglutamate + H+ + NADH  (cytosol)
   Rhea 31155, 31156; KEGG R04444; MetaNetX MNXR102616